KBase model GCF_001007995.1: Lysine degradation
Organism: Deinococcus soli (ex Cha et al. 2016)
3 reactions and 5 genes.
The model file names no subsystems; reactions are grouped by the subsystem or pathway that their identifiers have in BiGG, VMH, KEGG or MetaCyc, so a group may be only a fragment of its pathway.

1. 6-Amino-2-oxohexanoate cyclation
   2-Oxo-6-aminocaproate => H2O + H+ + delta1-Piperideine-2-carboxylate  (cytosol)
   KEGG R04175

2. L-Lysine 2,3-aminomutase, EC 5.4.3.2
   L-Lysine <=> L-beta-Lysine  (cytosol)
   Genes: SY84_RS04860
   KEGG R00461

3. Butanoyl-CoA:(acceptor) 2,3-oxidoreductase, EC 1.3.1.44, 1.3.8.1
   NADH + H+ + Crotonyl-CoA => NAD + Butyryl-CoA  (cytosol)
   Genes: (SY84_RS15005 and SY84_RS05255) or (SY84_RS03490 and SY84_RS01115)
   KEGG R01171